One subsystem of AGORA2 Bacillus cereus HuA3 9, a genome-scale metabolic model of Bacillus cereus HuA3 9, version 2.01: 5 reactions and 6 genes.

reaction | equation | compartment | EC | gene rule | PMID
GTP Cyclohydrolase I | GTP + H2O → 7,8-dihydroneopterin 3-triphosphate(4-) + Formate + H+ | cytosol | 3.5.4.16 | 1053205.3.804_1.peg | -
6-Pyruvoyltetrahydropterin Synthase | 7,8-dihydroneopterin 3-triphosphate(4-) → 6-pyruvoyl-5,6,7,8-tetrahydropterin + triphosphate(5-) | cytosol | 4.2.3.12 | WP_002011526.1 | -
Tetrahydrobiopterin-4A-Carbinolamine Dehydratase | 4a-hydroxytetrahydrobiopterin → 6,7-dihydrobiopterin + H2O | cytosol | - | WP_016096087.1 or IGA_RS18845 | -
6, 7-Dihydropteridine Reductase | 6,7-dihydrobiopterin + H+ + NADH → NAD+ + 5,6,7,8-tetrahydrobiopterin | cytosol | 1.5.1.34 | IGA_RS14940 or IGA_RS26430 | -
NADPH:6, 7-Dihydropteridine Oxidoreductase Ec:1.5.1.34 | 6,7-dihydrobiopterin + H+ + NADPH → NADP+ + 5,6,7,8-tetrahydrobiopterin | cytosol | - | IGA_RS26430 or IGA_RS14940 | -

Subsystem: Tetrahydrobiopterin metabolism